# Microbial metabolism in diverse environments - Coccomyxa subellipsoidea (part 1 of 2)
KEGG pathway csl01120
Organism: Coccomyxa subellipsoidea (Eukaryotes > Plants > Green algae > Trebouxiophyceae)
Derived from the reference map by orthology, which does not show that the pathway is active here.
Class: Pathway map

Reductive pentose phosphate cycle (Calvin cycle) (module M00165, complete in this genome):
1. CO2 + D-Ribulose 1,5-bisphosphate <=> 3-Phospho-D-glycerate. D-Ribulose 1,5-bisphosphate + CO2 + H2O <=> 2 3-Phospho-D-glycerate (R00024, EC 4.1.1.39). Catalysed by ribulose-bisphosphate carboxylase large chain: rbcL (CospP_p075); ribulose-bisphosphate carboxylase small chain: COCSUDRAFT_65708.
2. 3-Phospho-D-glycerate <=> 3-Phospho-D-glyceroyl phosphate. ATP + 3-Phospho-D-glycerate <=> ADP + 3-Phospho-D-glyceroyl phosphate (R01512, EC 2.7.2.3). Catalysed by phosphoglycerate kinase: COCSUDRAFT_17028, COCSUDRAFT_39868, COCSUDRAFT_53354.
3. 3-Phospho-D-glyceroyl phosphate <=> D-Glyceraldehyde 3-phosphate. D-Glyceraldehyde 3-phosphate + Orthophosphate + NAD+ <=> 3-Phospho-D-glyceroyl phosphate + NADH + H+ (R01061, EC 1.2.1.12). Catalysed by glyceraldehyde 3-phosphate dehydrogenase (phosphorylating): COCSUDRAFT_26453, COCSUDRAFT_53355. Alternatively: D-Glyceraldehyde 3-phosphate + Orthophosphate + NADP+ <=> 3-Phospho-D-glyceroyl phosphate + NADPH + H+ (R01063, EC 1.2.1.13). Catalysed by glyceraldehyde-3-phosphate dehydrogenase (NADP+) (phosphorylating): COCSUDRAFT_38051.
4. D-Glyceraldehyde 3-phosphate <=> Glycerone phosphate (R01015, EC 5.3.1.1). Catalysed by triosephosphate isomerase (TIM): COCSUDRAFT_30774, COCSUDRAFT_32333.
5. D-Glyceraldehyde 3-phosphate + Glycerone phosphate <=> D-Fructose 1,6-bisphosphate. D-Fructose 1,6-bisphosphate <=> Glycerone phosphate + D-Glyceraldehyde 3-phosphate (R01068, EC 4.1.2.13). Catalysed by fructose-bisphosphate aldolase, class I: COCSUDRAFT_11707, COCSUDRAFT_29980, COCSUDRAFT_34109, COCSUDRAFT_52754.
6. D-Fructose 1,6-bisphosphate <=> D-Fructose 6-phosphate. D-Fructose 1,6-bisphosphate + H2O <=> D-Fructose 6-phosphate + Orthophosphate (R00762, EC 3.1.3.11). Catalysed by fructose-1,6-bisphosphatase I: COCSUDRAFT_27479, COCSUDRAFT_54417, COCSUDRAFT_57295.
7. D-Fructose 6-phosphate + D-Glyceraldehyde 3-phosphate <=> D-Erythrose 4-phosphate + D-Xylulose 5-phosphate (R01067, EC 2.2.1.1). Catalysed by transketolase: COCSUDRAFT_54865.
8. D-Erythrose 4-phosphate + Glycerone phosphate <=> Sedoheptulose 1,7-bisphosphate. Sedoheptulose 1,7-bisphosphate <=> Glycerone phosphate + D-Erythrose 4-phosphate (R01829, EC 4.1.2.13). Catalysed by fructose-bisphosphate aldolase, class I: COCSUDRAFT_11707, COCSUDRAFT_29980, COCSUDRAFT_34109, COCSUDRAFT_52754.
9. From the product of step 7: D-Erythrose 4-phosphate + D-Fructose 6-phosphate <=> Sedoheptulose 7-phosphate + D-Glyceraldehyde 3-phosphate. Sedoheptulose 7-phosphate + D-Glyceraldehyde 3-phosphate <=> D-Erythrose 4-phosphate + D-Fructose 6-phosphate (R08575, EC 2.2.1.2). Catalysed by transaldolase: COCSUDRAFT_52130, COCSUDRAFT_64567.
10. From the product of step 8: Sedoheptulose 1,7-bisphosphate <=> Sedoheptulose 7-phosphate. Sedoheptulose 1,7-bisphosphate + H2O <=> Sedoheptulose 7-phosphate + Orthophosphate (R01845, EC 3.1.3.37). Catalysed by sedoheptulose-bisphosphatase: COCSUDRAFT_38677.
11. Sedoheptulose 7-phosphate + D-Glyceraldehyde 3-phosphate <=> D-Ribose 5-phosphate + D-Xylulose 5-phosphate (R01641, EC 2.2.1.1). Catalysed by transketolase: COCSUDRAFT_54865.
12. D-Ribose 5-phosphate <=> D-Ribulose 5-phosphate (R01056, EC 5.3.1.6). Catalysed by ribose 5-phosphate isomerase A: COCSUDRAFT_13339, COCSUDRAFT_60699, COCSUDRAFT_60863.
13. From the product of step 11: D-Xylulose 5-phosphate <=> D-Ribulose 5-phosphate. D-Ribulose 5-phosphate <=> D-Xylulose 5-phosphate (R01529, EC 5.1.3.1). Catalysed by ribulose-phosphate 3-epimerase: COCSUDRAFT_30748.
14. D-Ribulose 5-phosphate <=> D-Ribulose 1,5-bisphosphate. ATP + D-Ribulose 5-phosphate <=> ADP + D-Ribulose 1,5-bisphosphate (R01523, EC 2.7.1.19). Catalysed by phosphoribulokinase: COCSUDRAFT_35084.

Pentose phosphate pathway (Pentose phosphate cycle) (module M00004, complete in this genome):
1. beta-D-Glucose 6-phosphate <=> D-Glucono-1,5-lactone 6-phosphate. beta-D-Glucose 6-phosphate + NADP+ <=> D-Glucono-1,5-lactone 6-phosphate + NADPH + H+ (R02736, EC 1.1.1.363, 1.1.1.49). Catalysed by glucose-6-phosphate 1-dehydrogenase: COCSUDRAFT_39093, COCSUDRAFT_66151. Alternatively: beta-D-Glucose 6-phosphate + NAD+ <=> D-Glucono-1,5-lactone 6-phosphate + NADH + H+ (R10907, EC 1.1.1.363). Catalysed by glucose-6-phosphate 1-dehydrogenase: COCSUDRAFT_39093, COCSUDRAFT_66151.
2. D-Glucono-1,5-lactone 6-phosphate <=> 6-Phospho-D-gluconate. D-Glucono-1,5-lactone 6-phosphate + H2O <=> 6-Phospho-D-gluconate (R02035, EC 3.1.1.31). Catalysed by 6-phosphogluconolactonase: COCSUDRAFT_48100.
3. 6-Phospho-D-gluconate <=> D-Ribulose 5-phosphate. 6-Phospho-D-gluconate + NADP+ <=> D-Ribulose 5-phosphate + CO2 + NADPH + H+ (R01528, EC 1.1.1.44). Catalysed by 6-phosphogluconate dehydrogenase: COCSUDRAFT_27305. Alternatively: 6-Phospho-D-gluconate + NAD+ <=> D-Ribulose 5-phosphate + CO2 + NADH + H+ (R10221, EC 1.1.1.343). Catalysed by 6-phosphogluconate dehydrogenase: COCSUDRAFT_27305.
4. D-Ribulose 5-phosphate <=> D-Xylulose 5-phosphate. Reaction R01529 (COCSUDRAFT_30748), as in step 13 of module M00165.
5. From the product of step 3: D-Ribulose 5-phosphate <=> D-Ribose 5-phosphate. Reaction R01056 (COCSUDRAFT_13339, COCSUDRAFT_60699, COCSUDRAFT_60863), as in step 12 of module M00165.
6. D-Ribose 5-phosphate + D-Xylulose 5-phosphate <=> Sedoheptulose 7-phosphate + D-Glyceraldehyde 3-phosphate. Reaction R01641 (COCSUDRAFT_54865), as in step 11 of module M00165.
7. Sedoheptulose 7-phosphate + D-Glyceraldehyde 3-phosphate <=> D-Erythrose 4-phosphate + D-Fructose 6-phosphate. Reaction R08575 (COCSUDRAFT_52130, COCSUDRAFT_64567), as in step 9 of module M00165.
8. D-Erythrose 4-phosphate + D-Xylulose 5-phosphate <=> D-Fructose 6-phosphate + D-Glyceraldehyde 3-phosphate. Reaction R01067 (COCSUDRAFT_54865), as in step 7 of module M00165.
9. D-Fructose 6-phosphate <=> alpha-D-Glucose 6-phosphate. alpha-D-Glucose 6-phosphate <=> D-Fructose 6-phosphate (R13199, EC 5.3.1.9). Catalysed by glucose-6-phosphate isomerase: COCSUDRAFT_13058.
10. alpha-D-Glucose 6-phosphate <=> beta-D-Glucose 6-phosphate (R02739, EC 5.1.3.15, 5.3.1.9). Catalysed by glucose-6-phosphate 1-epimerase: COCSUDRAFT_27091, COCSUDRAFT_35341, COCSUDRAFT_66177; glucose-6-phosphate isomerase: COCSUDRAFT_13058.

Assimilatory sulfate reduction, sulfate => H2S (module M00176, complete in this genome):
1. Sulfate <=> Adenylyl sulfate. ATP + Sulfate <=> Diphosphate + Adenylyl sulfate (R00529, EC 2.7.7.4). Catalysed by sulfate adenylyltransferase: COCSUDRAFT_66886.
2. Adenylyl sulfate <=> 3'-Phosphoadenylyl sulfate. ATP + Adenylyl sulfate <=> ADP + 3'-Phosphoadenylyl sulfate (R00509, EC 2.7.1.25). Catalysed by adenylylsulfate kinase: COCSUDRAFT_32119.
3. 3'-Phosphoadenylyl sulfate <=> Sulfite. Thioredoxin + 3'-Phosphoadenylyl sulfate <=> Thioredoxin disulfide + Sulfite + Adenosine 3',5'-bisphosphate (R02021, EC 1.8.4.8). Catalysed by phosphoadenosine phosphosulfate reductase: COCSUDRAFT_46267.
4. Sulfite <=> Hydrogen sulfide. Hydrogen sulfide + 3 NADP+ + 3 H2O <=> Sulfite + 3 NADPH + 3 H+ (R00858, EC 1.8.1.2). Catalysed by sulfite reductase (NADPH) flavoprotein alpha-component: COCSUDRAFT_36399. Alternatively: Hydrogen sulfide + 6 Oxidized ferredoxin + 3 H2O <=> Sulfite + 6 Reduced ferredoxin + 6 H+ (R00859, EC 1.8.7.1). Catalysed by sulfite reductase (ferredoxin): COCSUDRAFT_65555.

C4-dicarboxylic acid cycle, phosphoenolpyruvate carboxykinase type (module M00170, complete in this genome):
1. Phosphoenolpyruvate <=> Oxaloacetate. Orthophosphate + Oxaloacetate <=> H2O + Phosphoenolpyruvate + CO2 (R00345, EC 4.1.1.31). Catalysed by phosphoenolpyruvate carboxylase: COCSUDRAFT_15132, COCSUDRAFT_52173.
2. Oxaloacetate <=> L-Aspartate. L-Aspartate + 2-Oxoglutarate <=> Oxaloacetate + L-Glutamate (R00355, EC 2.6.1.1). Catalysed by aspartate aminotransferase, cytoplasmic: COCSUDRAFT_54664; aspartate aminotransferase, mitochondrial: COCSUDRAFT_18195.
3. L-Aspartate <=> Oxaloacetate. Reaction R00355 (COCSUDRAFT_54664, COCSUDRAFT_18195), as in step 2 of module M00170.
4. Oxaloacetate <=> Phosphoenolpyruvate. ATP + Oxaloacetate <=> ADP + Phosphoenolpyruvate + CO2 (R00341, EC 4.1.1.49). Catalysed by phosphoenolpyruvate carboxykinase (ATP): COCSUDRAFT_53066.

Assimilatory nitrate reduction, nitrate => ammonia (module M00531, complete in this genome):
1. Nitrate <=> Nitrite. Nitrite + NAD+ + H2O <=> Nitrate + NADH + H+ (R00794, EC 1.7.1.1, 1.7.1.2). Catalysed by nitrate reductase (NAD(P)H): COCSUDRAFT_29226, COCSUDRAFT_37154. Alternatively: Nitrite + NADP+ + H2O <=> Nitrate + NADPH + H+ (R00796, EC 1.7.1.2, 1.7.1.3). Catalysed by nitrate reductase (NAD(P)H): COCSUDRAFT_29226, COCSUDRAFT_37154.
2. Nitrite <=> Ammonia. Ammonia + 2 H2O + 6 Oxidized ferredoxin <=> Nitrite + 6 Reduced ferredoxin + 6 H+ (R00790, EC 1.7.7.1). Catalysed by ferredoxin-nitrite reductase: COCSUDRAFT_29833.

C4-dicarboxylic acid cycle, NAD - malic enzyme type (module M00171, partly present):
1. Phosphoenolpyruvate <=> Oxaloacetate. Reaction R00345 (COCSUDRAFT_15132, COCSUDRAFT_52173), as in step 1 of module M00170.
2. Oxaloacetate <=> L-Aspartate. Reaction R00355 (COCSUDRAFT_54664, COCSUDRAFT_18195), as in step 2 of module M00170.
3. L-Aspartate <=> Oxaloacetate. Reaction R00355 (COCSUDRAFT_54664, COCSUDRAFT_18195), as in step 2 of module M00170.
4. Oxaloacetate <=> (S)-Malate. (S)-Malate + NAD+ <=> Oxaloacetate + NADH + H+ (R00342, EC 1.1.1.37). Catalysed by malate dehydrogenase: COCSUDRAFT_22780, COCSUDRAFT_29829; malate dehydrogenase: COCSUDRAFT_14794, COCSUDRAFT_22460, COCSUDRAFT_54363.
5. (S)-Malate <=> Pyruvate. (S)-Malate + NAD+ <=> Pyruvate + CO2 + NADH + H+ (R00214, EC 1.1.1.39). Catalysed by malate dehydrogenase (decarboxylating): COCSUDRAFT_54433.
6. Pyruvate <=> L-Alanine. L-Alanine + 2-Oxoglutarate <=> Pyruvate + L-Glutamate (R00258, EC 2.6.1.2). Catalysed by alanine transaminase: COCSUDRAFT_23319; glutamate--glyoxylate aminotransferase: COCSUDRAFT_26706.
7. L-Alanine <=> Pyruvate. Reaction R00258 (COCSUDRAFT_23319, COCSUDRAFT_26706), as in step 6 of module M00171.
8. Pyruvate <=> Phosphoenolpyruvate. Reaction R00206. No gene is listed for this step.

C4-dicarboxylic acid cycle, NADP - malic enzyme type (module M00172, partly present):
1. Phosphoenolpyruvate <=> Oxaloacetate. Reaction R00345 (COCSUDRAFT_15132, COCSUDRAFT_52173), as in step 1 of module M00170.
2. Oxaloacetate <=> (S)-Malate. (S)-Malate + NADP+ <=> Oxaloacetate + NADPH + H+ (R00343, EC 1.1.1.82). Catalysed by malate dehydrogenase (NADP+): COCSUDRAFT_36224.
3. (S)-Malate <=> Pyruvate + CO2. (S)-Malate + NADP+ <=> Pyruvate + CO2 + NADPH + H+ (R00216, EC 1.1.1.40). Catalysed by malate dehydrogenase (oxaloacetate-decarboxylating)(NADP+): COCSUDRAFT_34895, COCSUDRAFT_46220, COCSUDRAFT_62489.
4. Pyruvate <=> Phosphoenolpyruvate. Reaction R00206. No gene is listed for this step.

Further reactions:
* Acetyl-CoA <=> Malonyl-CoA. ATP + Acetyl-CoA + HCO3- <=> ADP + Orthophosphate + Malonyl-CoA (R00742, EC 6.4.1.2). Catalysed by acetyl-CoA carboxylase, biotin carboxylase subunit: COCSUDRAFT_64553; acetyl-CoA carboxylase carboxyl transferase subunit alpha: COCSUDRAFT_27575; acetyl-CoA carboxylase carboxyl transferase subunit beta: accD (CospP_p051); acetyl-CoA carboxylase biotin carboxyl carrier protein: COCSUDRAFT_65159; acetyl-CoA carboxylase / biotin carboxylase 1: COCSUDRAFT_26470.
* Propanoyl-CoA <=> (S)-Methylmalonyl-CoA. ATP + Propanoyl-CoA + HCO3- <=> ADP + Orthophosphate + (S)-Methylmalonyl-CoA (R01859, EC 6.4.1.3). Catalysed by propionyl-CoA carboxylase beta subunit: COCSUDRAFT_67636.
* Succinate <=> Fumarate. Quinone + Succinate <=> Hydroquinone + Fumarate (R02164, EC 1.3.5.1). Catalysed by succinate dehydrogenase (ubiquinone) flavoprotein subunit: COCSUDRAFT_54390; succinate dehydrogenase (ubiquinone) iron-sulfur subunit: COCSUDRAFT_15932; succinate dehydrogenase (ubiquinone) cytochrome b560 subunit: COCSUDRAFT_52339; succinate dehydrogenase (ubiquinone) membrane anchor subunit: COCSUDRAFT_52340.
* Fumarate <=> (S)-Malate. (S)-Malate <=> Fumarate + H2O (R01082, EC 4.2.1.2). Catalysed by fumarate hydratase, class II: COCSUDRAFT_12444.
* Succinate semialdehyde <=> 4-Hydroxybutanoic acid. 4-Hydroxybutanoic acid + NADP+ <=> Succinate semialdehyde + H+ + NADPH (R09281, EC 1.1.1.-). Catalysed by glyoxylate/succinic semialdehyde reductase: COCSUDRAFT_14707.
* Acetoacetyl-CoA <=> Acetyl-CoA. 2 Acetyl-CoA <=> CoA + Acetoacetyl-CoA (R00238, EC 2.3.1.9). Catalysed by acetyl-CoA C-acetyltransferase: COCSUDRAFT_37141.
* Pyruvate <=> Oxaloacetate. ATP + Pyruvate + HCO3- <=> ADP + Orthophosphate + Oxaloacetate (R00344, EC 6.4.1.1). Catalysed by pyruvate carboxylase: COCSUDRAFT_26440.
* 2-Oxoglutarate <=> Isocitrate. Isocitrate + NADP+ <=> 2-Oxoglutarate + CO2 + NADPH + H+ (R00267, EC 1.1.1.42). Catalysed by isocitrate dehydrogenase: COCSUDRAFT_57881.
* Isocitrate <=> cis-Aconitate. Isocitrate <=> cis-Aconitate + H2O (R01900, EC 4.2.1.3). Catalysed by aconitate hydratase: COCSUDRAFT_27212.
* cis-Aconitate <=> Citrate. Citrate <=> cis-Aconitate + H2O (R01325, EC 4.2.1.3). Catalysed by aconitate hydratase: COCSUDRAFT_27212.
* Citrate <=> Acetyl-CoA. ATP + Citrate + CoA <=> ADP + Orthophosphate + Acetyl-CoA + Oxaloacetate (R00352, EC 2.3.3.8). Catalysed by ATP citrate (pro-S)-lyase: COCSUDRAFT_53011, COCSUDRAFT_53513.
* Oxaloacetate + Acetyl-CoA <=> Citrate. Citrate + CoA <=> Acetyl-CoA + H2O + Oxaloacetate (R00351, EC 2.3.3.1). Catalysed by citrate synthase: COCSUDRAFT_29458, COCSUDRAFT_52535.
* Isocitrate <=> Oxalosuccinate. Isocitrate + NADP+ <=> Oxalosuccinate + NADPH + H+ (R01899, EC 1.1.1.42). Catalysed by isocitrate dehydrogenase: COCSUDRAFT_57881.
* Oxalosuccinate <=> 2-Oxoglutarate. Oxalosuccinate <=> 2-Oxoglutarate + CO2 (R00268, EC 1.1.1.42). Catalysed by isocitrate dehydrogenase: COCSUDRAFT_57881.
* 2-Oxoglutarate <=> L-Glutamate. L-Glutamate + NADP+ + H2O <=> 2-Oxoglutarate + Ammonia + NADPH + H+ (R00248, EC 1.4.1.3). Catalysed by glutamate dehydrogenase (NAD(P)+): COCSUDRAFT_28153, COCSUDRAFT_63513.
* L-2-Aminoadipate <=> 2-Oxoadipate. L-2-Aminoadipate + 2-Oxoglutarate <=> 2-Oxoadipate + L-Glutamate (R01939, EC 2.6.1.39). Catalysed by kynurenine/2-aminoadipate aminotransferase: COCSUDRAFT_44586.
* Glycine <=> L-Serine. 5,10-Methylenetetrahydrofolate + Glycine + H2O <=> Tetrahydrofolate + L-Serine (R00945, EC 2.1.2.1). Catalysed by glycine hydroxymethyltransferase: COCSUDRAFT_59654, COCSUDRAFT_65461.
* L-Serine <=> Hydroxypyruvate. L-Serine + Glyoxylate <=> Hydroxypyruvate + Glycine (R00588, EC 2.6.1.45). Catalysed by alanine-glyoxylate transaminase / serine-glyoxylate transaminase / serine-pyruvate transaminase: COCSUDRAFT_23313, COCSUDRAFT_53254, COCSUDRAFT_66174.
* Hydroxypyruvate <=> D-Glycerate. D-Glycerate + NAD+ <=> Hydroxypyruvate + NADH + H+ (R01388, EC 1.1.1.29). Catalysed by glycerate dehydrogenase: COCSUDRAFT_23324.
* 2-Phospho-D-glycerate <=> Phosphoenolpyruvate. 2-Phospho-D-glycerate <=> Phosphoenolpyruvate + H2O (R00658, EC 4.2.1.11). Catalysed by enolase 1/2/3: COCSUDRAFT_35576, COCSUDRAFT_38308.
* (3S)-3-Hydroxyadipyl-CoA <=> 3-Oxoadipyl-CoA. (3S)-3-Hydroxyadipyl-CoA + NAD+ <=> 3-Oxoadipyl-CoA + NADH + H+ (R06941, EC 1.1.1.157). Catalysed by 3-hydroxybutyryl-CoA dehydrogenase: COCSUDRAFT_37630.
* Acetate <=> Acetyl-CoA. ATP + Acetate + CoA <=> AMP + Diphosphate + Acetyl-CoA (R00235, EC 6.2.1.1). Catalysed by acetyl-CoA synthetase: COCSUDRAFT_24798, COCSUDRAFT_28174.
* Formate + Tetrahydrofolate <=> 10-Formyltetrahydrofolate. Tetrahydrofolate + Formate + ATP <=> ADP + Orthophosphate + 10-Formyltetrahydrofolate (R00943, EC 6.3.4.3). Catalysed by formate--tetrahydrofolate ligase: COCSUDRAFT_52184.
* 10-Formyltetrahydrofolate <=> 5,10-Methenyltetrahydrofolate. 5,10-Methenyltetrahydrofolate + H2O <=> 10-Formyltetrahydrofolate + H+ (R01655, EC 3.5.4.9). Catalysed by methylenetetrahydrofolate dehydrogenase (NADP+) / methenyltetrahydrofolate cyclohydrolase: COCSUDRAFT_26703.
* 5,10-Methenyltetrahydrofolate <=> 5,10-Methylenetetrahydrofolate. 5,10-Methylenetetrahydrofolate + NADP+ <=> 5,10-Methenyltetrahydrofolate + NADPH (R01220, EC 1.5.1.5). Catalysed by methylenetetrahydrofolate dehydrogenase (NADP+) / methenyltetrahydrofolate cyclohydrolase: COCSUDRAFT_26703.
* 5,10-Methylenetetrahydrofolate <=> 5-Methyltetrahydrofolate. 5-Methyltetrahydrofolate + NAD+ <=> 5,10-Methylenetetrahydrofolate + NADH + H+ (R07168, EC 1.5.1.54). Catalysed by methylenetetrahydrofolate reductase (NADH): COCSUDRAFT_30887.
* (2R)-3-Sulfolactate <=> 3-Sulfopyruvate. (2R)-3-Sulfolactate + NAD+ <=> 3-Sulfopyruvate + NADH + H+ (R07136, EC 1.1.1.37). Catalysed by malate dehydrogenase: COCSUDRAFT_22780, COCSUDRAFT_29829; malate dehydrogenase: COCSUDRAFT_14794, COCSUDRAFT_22460, COCSUDRAFT_54363.
* L-Aspartate <=> 4-Phospho-L-aspartate. ATP + L-Aspartate <=> ADP + 4-Phospho-L-aspartate (R00480, EC 2.7.2.4). Catalysed by aspartate kinase: COCSUDRAFT_61091; bifunctional aspartokinase / homoserine dehydrogenase 1: COCSUDRAFT_44479.
* 4-Phospho-L-aspartate <=> L-Aspartate 4-semialdehyde. L-Aspartate 4-semialdehyde + Orthophosphate + NADP+ <=> 4-Phospho-L-aspartate + NADPH + H+ (R02291, EC 1.2.1.11). Catalysed by aspartate-semialdehyde dehydrogenase: COCSUDRAFT_29060.
* 3-Oxopropanoate <=> Acetyl-CoA. 3-Oxopropanoate + CoA + NAD+ <=> Acetyl-CoA + CO2 + NADH + H+ (R00705, EC 1.2.1.18, 1.2.1.27). Catalysed by malonate-semialdehyde dehydrogenase (acetylating) / methylmalonate-semialdehyde dehydrogenase: COCSUDRAFT_29754.
* 3-Oxopropanoate <=> Acetyl-CoA. 3-Oxopropanoate + CoA + NADP+ <=> Acetyl-CoA + CO2 + NADPH + H+ (R00706, EC 1.2.1.18). Catalysed by malonate-semialdehyde dehydrogenase (acetylating) / methylmalonate-semialdehyde dehydrogenase: COCSUDRAFT_29754.
* D-Fructose 6-phosphate <=> D-Fructose 1,6-bisphosphate. ATP + D-Fructose 6-phosphate <=> ADP + D-Fructose 1,6-bisphosphate (R00756, EC 2.7.1.11). Catalysed by 6-phosphofructokinase 1: COCSUDRAFT_11132, COCSUDRAFT_52357.
* Acetaldehyde <=> Acetate. Acetaldehyde + NAD+ + H2O <=> Acetate + NADH + H+ (R00710, EC 1.2.1.3). Catalysed by aldehyde dehydrogenase (NAD+): COCSUDRAFT_12562, COCSUDRAFT_31641, COCSUDRAFT_54894.
* Glycolate <=> Glyoxylate. Glycolate + NADP+ <=> Glyoxylate + NADPH + H+ (R00465, EC 1.1.1.79). Catalysed by glyoxylate/succinic semialdehyde reductase: COCSUDRAFT_14707.
* Glycolate <=> Glyoxylate. Glycolate + Oxygen <=> Glyoxylate + Hydrogen peroxide (R00475, EC 1.1.3.15). Catalysed by (S)-2-hydroxy-acid oxidase: COCSUDRAFT_28454.
* Glycolate <=> Glyoxylate. Glycolate + NAD+ <=> Glyoxylate + NADH + H+ (R00717, EC 1.1.1.29). Catalysed by glycerate dehydrogenase: COCSUDRAFT_23324.
* 3-Hydroxypropanoate <=> 3-Oxopropanoate. 3-Hydroxypropanoate + NAD+ <=> 3-Oxopropanoate + NADH + H+ (R01608, EC 1.1.1.59). Catalysed by 3-hydroxyisobutyrate/3-hydroxypropionate dehydrogenase: COCSUDRAFT_17252.
* Succinate <=> Succinyl-CoA. ITP + Succinate + CoA <=> IDP + Orthophosphate + Succinyl-CoA (R00727, EC 6.2.1.4). Catalysed by succinyl-CoA synthetase alpha subunit: COCSUDRAFT_54634; succinyl-CoA synthetase beta subunit: COCSUDRAFT_31222.
* Fumarate + Acetoacetate <=> 4-Fumarylacetoacetate. Acetoacetate + Fumarate <=> 4-Fumarylacetoacetate + H2O (R01364, EC 3.7.1.2). Catalysed by fumarylacetoacetase: COCSUDRAFT_18046.
* (S)-Malate <=> Glyoxylate. (S)-Malate + CoA <=> Acetyl-CoA + H2O + Glyoxylate (R00472, EC 2.3.3.9). Catalysed by malate synthase: COCSUDRAFT_30369.
* Pyruvate <=> Phosphoenolpyruvate. ATP + Pyruvate <=> ADP + Phosphoenolpyruvate (R00200, EC 2.7.1.40). Catalysed by pyruvate kinase: COCSUDRAFT_32937, COCSUDRAFT_37338, COCSUDRAFT_53369, COCSUDRAFT_61449, COCSUDRAFT_67234.
